192222.6 (emmamglass/PATHGENN), a genome-scale metabolic model of Campylobacter jejuni subsp. jejuni NCTC 11168 = ATCC 700819: subsystems with one or two reactions
The model file names no subsystems; reactions are grouped by the subsystem or pathway that their identifiers have in BiGG, VMH, KEGG or MetaCyc, so a group may be only a fragment of its pathway.
Gene identifiers with a prefix, such as gdj:Gdia_1396, appear to be sequence matches in KEGG and can belong to other species.

Glycosphingolipid biosynthesis - ganglio series
- GM2 + H2O ⇌ N-Acetyl-beta-D-galactosamine + GM3 in the cytosol. N-Acetyl-D-galactosaminyl-(N-acetylneuraminyl)-D-galactosyl-D- glucosylceramide N-acetylhexosaminohydrolase (EC 3.2.1.52), encoded by gdj:Gdia_1396.

Drug metabolism - other enzymes
- 6-Thioinosine 5'-monophosphate + H2O + NAD ⇌ 6-Thioxanthine 5'-monophosphate + NADH + H+ in the cytosol. 6-thioinosine 5'-monophosphate:NAD+ oxidoreductase (EC 1.1.1.205), encoded by cje:Cj1058c or net:Neut_2250.
- H2O + ATP + L-Glutamine + 6-Thioxanthine 5'-monophosphate ⇌ 6-Thioguanosine monophosphate + PPi + AMP + L-Glutamate + 3 H+ in the cytosol. 6-Thioxanthine 5'-Monophosphate:L-Glutamine Amido-Ligase (Amp-Forming) (EC 6.3.5.2), encoded by cje:Cj1248.

acetyl-CoA fermentation to butanoate II
- 3-Hydroxybutanoyl-CoA + NADP ⇌ Acetoacetyl-CoA + NADPH + H+ in the cytosol. (S)-3-Hydroxybutanoyl-CoA:NADP+ oxidoreductase (EC 1.1.1.157, 1.1.1.36), encoded by cjz:M635_02310.

base-degraded thiamine salvage
- NH3 + Toxopyrimidine → (4-amino-2-methylpyrimidin-5-yl)methanaminium + H2O + H+ in the cytosol. 4-amino-5-aminomethyl-2-methylpyrimidine aminohydrolase (EC 3.5.99.2), encoded by cjs:CJS3_0429.

Metabolism of xenobiotics by cytochrome P450
- Chloral hydrate + NADH + H+ ⇌ Trichloroethanol + H2O + NAD in the cytosol. Trichloroethanol:NAD+ oxidoreductase (EC 1.1.1.1), encoded by xyl:ET495_11770.

Chloroalkane and chloroalkene degradation
- cis-3-Chloro-2-propene-1-ol + NAD ⇌ cis-3-Chloroallyl aldehyde + NADH + H+ in the cytosol. cis-3-Chloro-2-propene-1-ol:NAD+ oxidoreductase (EC 1.1.1.1), encoded by xyl:ET495_11770.
- Ethyne + H2O + ATP + H+ + Reducedferredoxin ⇌ Ethylene + ADP + Phosphate + Oxidizedferredoxin in the cytosol. Reduced Ferredoxin:Acetylene Oxidoreductase (Atp-Hydrolysing) (EC 1.18.6.1), encoded by ctyk:CTK_C16040 or mae:Maeo_0506.

Naphthalene degradation
- (2-Naphthyl)methanol + NAD ⇌ 2-Naphthaldehyde + NADH + H+ in the cytosol. Alcohol:Nad+ Oxidoreductase (EC 1.1.1.1), encoded by xyl:ET495_11770.
- 1-Naphthalenemethanol + NAD ⇌ 1-Naphthaldehyde + NADH + H+ in the cytosol. 1-Hydroxymethylnaphthalene:Nad+ Oxidoreductase (EC 1.1.1.1), encoded by xyl:ET495_11770.

Fatty Acid Degradation
- 1-Alcohol + NAD ⇌ RCHO + NADH + H+ in the cytosol. primary_alcohol:NAD+ oxidoreductase (EC 1.1.1.1, 1.1.1.71), encoded by xyl:ET495_11770.

Tyrosine metabolism
- 3,4-Dihydroxymandelaldehyde + NADH + H+ ⇌ 3,4-Dihydroxyphenylethyleneglycol + NAD in the cytosol. 3,4-Dihydroxyphenylglycolaldehyde Reductase (EC 1.1.1.1), encoded by xyl:ET495_11770.
- 3-Fumarylpyruvate + H2O → Pyruvate + H+ + Fumarate in the cytosol. 3-Fumarylpyruvate Fumarylhydrolase (EC 3.7.1.-, 3.7.1.20, 3.7.1.5), encoded by gsr:GS3922_09205.

Retinol metabolism
- Retinol + NAD ⇌ Retinal + NADH + H+ in the cytosol. Retinol Dehydrogenase (EC 1.1.1.1, 1.1.1.105), encoded by xyl:ET495_11770.

Styrene degradation
- Acrylamide + H2O → Acrylate + NH3 in the cytosol. Acrylamidase (EC 3.5.1.4), encoded by lagg:B0E33_10030 or vei:Veis_0353.
- NH3 + PACT → Benzyl cyanide + 2 H2O + H+ in the cytosol. NIT2 (NITRILASE 2) (EC 3.5.5.1), encoded by cje:Cj1056c.

Aminoacyl-tRNA biosynthesis
- Glu-tRNA(Gln) + H2O + ATP + L-Glutamine ⇌ Gln-tRNA(Gln) + ADP + Phosphate + L-Glutamate + H+ in the cytosol. Glu-Trna(Gln):L-Glutamine Amido-Ligase(Adp-Forming) (EC 6.3.5.7), encoded by cje:Cj0398 or cje:Cj1197c or cje:Cj1059c.
- Asn-tRNA(Asn) + ADP + Phosphate + L-Glutamate + 2 H+ ⇌ Asp-tRNA(Asn) + H2O + ATP + L-Glutamine in the cytosol. Asp-tRNA(Asn):L-glutamine amido-ligase (ADP-forming) (EC 6.3.5.6), encoded by cje:Cj0398 or cje:Cj1197c or cje:Cj1059c.

cyanate degradation
- H+ + H2CO3 ⇌ H2O + CO2 in the cytosol. Carbonic acid hydro-lyase (EC 4.2.1.1), encoded by cje:Cj0237.

superpathway of (Kdo)2-lipid A biosynthesis
- D-Ribulose5-phosphate ⇌ D-Arabinose5-phosphate in the cytosol. D-Arabinose-5-Phosphate Aldose-Ketose-Isomerase (EC 5.3.1.13), encoded by cje:Cj1443c.

molybdenum cofactor biosynthesis
- Molybdopterin + ATP ⇌ 5'-O-{[({[(5aR,8R,9aR)-2-amino-4-oxo-6-sulfanyl-7-sulfido-3,5,5a,8,9a,10-hexahydro-4H-pyrano[3,2-g]pteridin-8-yl]methoxy}phosphinato)oxy]phosphinato}adenosine + PPi in the cytosol. ATP:molybdopterin adenylyltransferase (EC 2.7.7.75), encoded by cje:Cj0725c.
- Molybdate + 5'-O-{[({[(5aR,8R,9aR)-2-amino-4-oxo-6-sulfanyl-7-sulfido-3,5,5a,8,9a,10-hexahydro-4H-pyrano[3,2-g]pteridin-8-yl]methoxy}phosphinato)oxy]phosphinato}adenosine + H+ ⇌ Mo-molybdopterin + H2O + AMP in the cytosol. Adenylyl-Molybdopterin:Molybdate Molybdate Transferase (Amp-Forming) (EC 2.10.1.1), encoded by fpl:Ferp_1948 or aai:AARI_04680 or pds:CAY62_06185 or cje:Cj0857c or cje:Cj1519 or iva:Isova_2221.

beta-Alanine metabolism
- L-Aspartate + H+ → beta-Alanine + CO2 in the cytosol. L-Aspartate 1-Carboxy-Lyase (Beta-Alanine-Forming) (EC 4.1.1.11, 4.1.1.15), encoded by hey:MWE_1561 or cje:Cj0296c.
- ATP + beta-Alanine + Pantoate → PPi + AMP + 2 H+ + PAN in the cytosol. Pantoate:Beta-Alanine Ligase (Amp-Forming) (EC 6.3.2.1), encoded by cje:Cj0297c.

Starch and sucrose metabolism
- UDPglucuronate ⇌ UDPgalacturonate in the cytosol. UDP glucuronic epimerase (EC 5.1.3.6), encoded by deo:CAY53_10930.

Galactose metabolism
- UDP-glucose ⇌ UDP-galactose in the cytosol. 4-epimerase (EC 5.1.3.2), encoded by cje:Cj1131c.
- UDP-galactose ⇌ UDP-D-galacto-1,4-furanose in the cytosol. UDP-D-galactopyranose furanomutase (EC 5.4.99.9), encoded by cje:Cj1439c.

S-methyl-5'-thioadenosine degradation III
- H2O + H+ + 5-Methylthioadenosine ⇌ 5'-Deoxy-5'-methylthioinosine + NH3 in the cytosol. S-Methyl-5'-Thioadenosine Amidohydrolase (EC 3.5.4.31), encoded by mvn:Mevan_0800.

Ascorbate and aldarate metabolism
- L-Ascorbate 6-phosphate + H2O ⇌ 3-keto-L-gulonate-6-phosphate in the cytosol. L-ascorbate 6-phosphate lactonase (EC 3.1.1.-), encoded by slg:SLGD_01534.

Fluorobenzoate degradation
- 5-Fluoromuconolactone + H2O ⇌ F- + 2 H+ + Maleylacetate in the cytosol. 5-fluoromuconolactone lactonohydrolase (EC 3.1.1.45), encoded by xba:C7S18_18470.
- 4-Fluoromuconolactone + H2O ⇌ 2 H+ + F- + Maleylacetate in the cytosol. 4-fluoromuconolactone lactonohydrolase (EC 3.1.1.45), encoded by xba:C7S18_18470.

Taurine and hypotaurine metabolism
- ATP + Acetate ⇌ ADP + Acetylphosphate in the cytosol. Acetate Kinase (Ec:2.7.2.1) (EC 2.7.2.15), encoded by cje:Cj0689.
- Phosphate + Acetyl-CoA ⇌ CoA + Acetylphosphate in the cytosol. Acetyl-Coa:Phosphate Acetyltransferase (EC 2.3.1.8), encoded by cje:Cj0688.

Biosynthesis of ansamycins
- Aminofructose 6-phosphate + ribose-5-phosphate ⇌ Iminoerythrose 4-phosphate + Sedoheptulose7-phosphate in the cytosol. 1-deoxy-1-imino-D-erythrose 4-phosphate synthase (EC 2.2.1.1), encoded by cje:Cj1645.

Carbon fixation in photosynthetic organisms
- D-fructose-6-phosphate + Glyceraldehyde3-phosphate ⇌ D-Xylulose5-phosphate + D-Erythrose4-phosphate in the cytosol. Transketolase, Putative (EC 2.2.1.1), encoded by cje:Cj1645.
- Glycerone-phosphate + D-Erythrose4-phosphate ⇌ Sedoheptulose 1,7-bisphosphate in the cytosol. Sedoheptulose 1,7-Bisphosphate D-Glyceraldehyde-3-Phosphate-Lyase (EC 4.1.2.-, 4.1.2.13), encoded by cje:Cj0597.

Ether lipid metabolism
- 1-Radyl-2-acyl-sn-glycero-3-phosphocholine + H2O ⇌ 1-Alkyl-sn-glycero-3-phosphocholine + Carboxylic acid + H+ in the cytosol. Plasmanylcholine 2-acylhydrolase (EC 3.1.1.4), encoded by cje:Cj1351.
- Plasmenylethanolamine + H2O ⇌ 1-Alkenylglycerophosphoethanolamine + Carboxylic acid + H+ in the cytosol. Plasmenylethanolamine 2-acylhydrolase (EC 3.1.1.4), encoded by cje:Cj1351.

Kdo transfer to lipid IVA III (Chlamydia)
- CMP-KDO + kdo2-lipid iva ⇌ Kdo3-lipid IVA + CMP + H+ in the cytosol. Cmp-3-Deoxy-D-Manno-Oct-2-Ulosonate:(Kdo)2-Lipid Iva 3-Deoxy-D-Manno-Oct-2-Ulosonate Transferase [(2->8) Glycosidic Bond-Forming] (EC 2.4.99.14), encoded by cje:Cj0707 or hhl:Halha_2401 or ntn:D5366_02860 or hor:Hore_18890.

Biosynthesis of unsaturated fatty acids
- 3-Oxostearoyl-CoA + NADPH + H+ ⇌ 3-Hydroxystearoyl-CoA + NADP in the cytosol. rxn07573 (EC 1.1.1.-), encoded by ccol:BN865_08040c or cje:Cj0435 or pmx:PERMA_1399.

C5-Branched dibasic acid metabolism
- cis-Aconitate + H+ → Itaconate + CO2 in the cytosol. cis-Aconitate carboxy-lyase (EC 4.1.1.6), encoded by span:AWL63_01670.
- Itaconate + ATP + CoA ⇌ Itaconyl-CoA + ADP + Phosphate in the cytosol. Itaconate--CoA ligase (ADP-forming) (EC 6.2.1.5), encoded by cje:Cj0533 or cje:Cj0534.

beta-alanine biosynthesis II
- ATP + CoA + Propionate → PPi + AMP + H+ + Propionyl-CoA in the cytosol. Propionate--Coa Ligase (EC 6.2.1.1, 6.2.1.17), encoded by cje:Cj1537c.

Cyanoamino acid metabolism
- alpha-Aminopropiononitrile + 2 H2O + H+ ⇌ NH3 + D-Alanine in the cytosol. alpha-Aminopropiononitrile aminohydrolase (EC 3.5.5.1), encoded by cje:Cj1056c.
- 4-Amino-4-cyanobutanoic acid + 2 H2O ⇌ NH3 + D-Glutamate in the cytosol. gamma-Amino-gamma-cyanobutanoate aminohydrolase (EC 3.5.5.1), encoded by cje:Cj1056c.

dTDP-3-acetamido-alpha-D-fucose biosynthesis
- dTDP-3-amino-3,6-dideoxy-alpha-D-galactopyranose + 2-Oxoglutarate ⇌ TDP-3-keto-6-deoxy--alphaD-galactose + L-Glutamate in the cytosol. Dtdp-3-Amino-3,6-Dideoxy-Alpha-D-Galactopyranose:2-Oxoglutarate Aminotransferase (EC 2.6.1.90), encoded by ag:AAS55722.

Phosphonate and phosphinate metabolism
- 3-Phosphonopyruvate → Phosphoenolpyruvate + H+ in the cytosol. Phosphoenolpyruvate 2,3-phosphonomutase (EC 5.4.2.9), encoded by nja:NSJP_1710.

Phenylpropanoid biosynthesis
- 4-Coumarate + H+ → 4-Vinylphenol + CO2 in the cytosol. phenylacrylic acid decarboxylase (EC 4.1.1.-), encoded by cje:Cj0768c.
- Caffeate + H+ → 3,4-Dihydroxystyrene + CO2 in the cytosol. rxn02415 (EC 4.1.1.-), encoded by cje:Cj0768c.

Butirosin and neomycin biosynthesis
- NADPH + FMN + H+ ⇌ NADP + FMNH2 in the cytosol. FMN reductase (EC 1.5.1.-, 1.5.1.29, 1.5.1.38), encoded by arh:AHiyo8_35660.

Xylene degradation
- 2-Hydroxy-5-methyl-cis,cis-muconate ⇌ 2-Oxo-5-methyl-cis-muconate in the cytosol. 2-Hydroxy-5-Methyl-Cis,Cis-Muconate 2-Oxo-5-Methyl-Cis-Muconate Isomerase (EC 5.3.2.-), encoded by cje:Cj0270 or cje:Cj1255.

superpathway of seleno-compound metabolism
- O-Acetyl-L-serine + Selenide ⇌ Selenocysteine + Acetate in the cytosol. O3-Acetyl-L-serine acetate-lyase (adding hydrogen sulfide) (EC 2.5.1.47), encoded by cje:Cj0912c.

Sphingolipid metabolism
- Cerebroside + 5-acetamido-3,5-dideoxy-D-glycero-beta-D-galacto-non-2-ulopyranosonate ⇌ GM4 + H2O in the cytosol. Acylneuraminyl hydrolase (EC 3.2.1.18), encoded by avt:NCTC3438_00966.

C4 photosynthetic carbon assimilation cycle, NAD-ME type
- L-Alanine [extracellular] → L-Alanine [cytosol]. L-alanine transport via diffusion (extracellular to periplasm), no gene assigned.

iron reduction and absorption
- 2 Fe2+ [extracellular] → 2 Fe2+ [cytosol]. RXN-9458.ce, no gene assigned.